One subsystem of EMBL GEMs Succiniclasticum ruminis DSM 9236, a genome-scale metabolic model of Succiniclasticum ruminis DSM 9236: 47 reactions and 36 genes.
The model file names no subsystems; reactions are grouped by the subsystem or pathway that their identifiers have in BiGG, VMH, KEGG or MetaCyc, so a group may be only a fragment of its pathway.

reaction | equation | compartment | EC | gene rule | PMID
S-Propane-1,2-diol facilitated transport | (S)-Propane-1,2-diol [extracellular space] <=> (S)-Propane-1,2-diol [cytosol] | several | - | - | -
Arabinose-5-phosphate isomerase | D-Ribulose 5-phosphate <=> D-Arabinose 5-phosphate | cytosol | 5.3.1.13 | WP_093913794.1 | -
N-acetylmuramate 6-phosphate hydrolase | N-acetylmuramate 6-phosphate + H2O => N-Acetyl-D-glucosamine 6-phosphate + D-Lactate | cytosol | 4.2.1.126 | WP_093913960.1 | -
N-acetylglucosamine-6-phosphate deacetylase | N-Acetyl-D-glucosamine 6-phosphate + H2O => Acetate + D-Glucosamine 6-phosphate | cytosol | 3.5.1.25 | WP_093913931.1 | -
Glucosamine-6-phosphate deaminase | D-Glucosamine 6-phosphate + H2O => D-Fructose 6-phosphate + Ammonium | cytosol | 3.5.99.6 | WP_093912236.1 | -
N-acetylmannosamine 6-phosphate epimerase | N-Acetyl-D-mannosamine 6-phosphate <=> N-Acetyl-D-glucosamine 6-phosphate | cytosol | 5.1.3.9 | - | -
Alcohol dehydrogenase (glycerol) | D-Glyceraldehyde + H+ + NADH <=> Glycerol + NAD+ | cytosol | 1.1.1.72 | - | -
Alcohol dehydrogenase (butanol) | NAD+ + Butanol <=> Butanal + H+ + NADH | cytosol | 1.1.1, 1.1.1.- | - | -
Allantoate amidohydrolase | Allantoate + 2 H+ + 2 H2O => CO2 + 2 Ammonium + (-)-Ureidoglycolate | cytosol | 3.5.3.9 | WP_093913558.1 | -
N-acetyl-D-mannosamine kinase | N-Acetyl-D-mannosamine + ATP => N-Acetyl-D-mannosamine 6-phosphate + ADP + H+ | cytosol | 2.7.1.60 | - | -
L-fucose isomerase | D Arabinose <=> D-Ribulose | cytosol | 5.3.1.3 | WP_093912841.1 | -
3,5-cyclic-nucleotide phosphodiesterase | H2O + Cyclic diguanosine monophosphate => H+ + 5-Phosphoguanylyl(3->5)guanosine | cytosol | - | WP_093912253.1 or WP_093913005.1 | -
Cytidine hydrolase | Cytidine + H2O => Cytosine + D-Ribose | cytosol | 3.2.2.8 | WP_093912476.1 | -
Ribokinase | ATP + D-Ribose => ADP + H+ + Alpha-D-Ribose 5-phosphate | cytosol | 2.7.1.15 | WP_093914039.1 | -
Phosphopentomutase | Alpha-D-Ribose 1-phosphate <=> Alpha-D-Ribose 5-phosphate | cytosol | 5.4.2, 5.4.2.2, 5.4.2.7 | WP_093913586.1 or WP_093914273.1 | -
Beta-fructofuranosidase | H2O + Sucrose 6-phosphate => D-Fructose + D-Glucose 6-phosphate | cytosol | 3.2.1.26 | WP_093912630.1 | -
Xylose isomerase | D-Glucose <=> D-Fructose | cytosol | 5.3.1.5 | - | -
Phosphoglucomutase | D-Glucose 1-phosphate <=> D-Glucose 6-phosphate | cytosol | 5.4.2.5 | WP_093912238.1 or WP_093913065.1 or WP_093913086.1 or WP_093913586.1 | -
Fructose-1-phosphate kinase | ATP + D-Fructose 1-phosphate => ADP + D-Fructose 1,6-bisphosphate + H+ | cytosol | 2.7.1.56 | WP_093913372.1 | -
Glycerol-3-phosphate dehydrogenase (NADP) | Glycerol 3-phosphate + NADP+ <=> Dihydroxyacetone phosphate + H+ + NADPH | cytosol | 1.1.1.94 | WP_093913648.1 | -
A-galactosidase (melibiose) | H2O + Melibiose => D-Galactose + D-Glucose | cytosol | 3.2.1.22 | - | -
Galactokinase | ATP + D-Galactose <=> ADP + Alpha-D-Galactose 1-phosphate + H+ | cytosol | 2.7.1.6 | WP_093912245.1 | -
UDPglucose--hexose-1-phosphate uridylyltransferase | Alpha-D-Galactose 1-phosphate + UDPglucose <=> D-Glucose 1-phosphate + UDPgalactose | cytosol | 2.7.7.12 | - | -
UDPglucose 4-epimerase | UDPglucose <=> UDPgalactose | cytosol | 5.1.3.2 | WP_093913276.1 or WP_093913588.1 or WP_093913918.1 | -
Hydroxypyruvate reductase (NADH) | H+ + Hydroxypyruvate + NADH => (R)-Glycerate + NAD+ | cytosol | 1.1.1.81 | WP_093912377.1 or WP_093914084.1 | -
Hydroxypyruvate reductase (NADPH) | H+ + Hydroxypyruvate + NADPH => (R)-Glycerate + NADP+ | cytosol | 1.1.1.81 | WP_093914084.1 | -
Phosphoglycolate phosphatase | 2-Phosphoglycolate + H2O => Glycolate + Phosphate | cytosol | 3.1.3.18 | WP_093912771.1 or WP_093913540.1 or WP_093914197.1 | -
Phosphomannomutase | D-Mannose 1-phosphate <=> D-Mannose 6-phosphate | cytosol | 5.4.2.8 | WP_093913586.1 or WP_093913888.1 | -
Pyruvate synthase | 2-Oxobutanoate + CoA + Ferredoxin (oxidized form 4:2) <=> CO2 + H+ + Propanoyl-CoA + Ferredoxin (reduced form 4:2) | cytosol | - | - | -
Propanoyl-CoA: succinate CoA-transferase | Propanoyl-CoA + Succinate => Propionate (n-C3:0) + Succinyl-CoA | cytosol | 2.8.3.1 | WP_093912433.1 | -
Acetate-CoA ligase (ADP-forming) | ATP + CoA + Propionate (n-C3:0) => ADP + Phosphate + Propanoyl-CoA | cytosol | 6.2.1.13 | - | -
Methylmalonyl-CoA mutase | Succinyl-CoA => (S)-Methylmalonyl-CoA | cytosol | - | WP_093913343.1 | -
Methylmalonyl-CoA epimerase | (R)-Methylmalonyl-CoA <=> (S)-Methylmalonyl-CoA | cytosol | 5.1.99.1 | WP_093912254.1 or WP_093912429.1 | -
Methylmalonyl-CoA mutase | Succinyl-CoA => (R)-Methylmalonyl-CoA | cytosol | 5.4.99.2 | WP_093913343.1 or (WP_093912431.1 and WP_093912432.1) | -
Phosphopentomutase 2 (deoxyribose) | 2-Deoxy-D-ribose 1-phosphate <=> 2-Deoxy-D-ribose 5-phosphate | cytosol | 5.4.2.7 | WP_093914273.1 | -
Deoxyribose-phosphate aldolase | 2-Deoxy-D-ribose 5-phosphate => Acetaldehyde + Glyceraldehyde 3-phosphate | cytosol | 4.1.2.4 | WP_093912480.1 | -
Sucrose hydrolyzing enzyme | H2O + Sucrose => D-Fructose + D-Glucose | cytosol | 3.2.1.48 | WP_093912630.1 | -
Uridine hydrolase | H2O + Uridine => D-Ribose + Uracil | cytosol | 3.2.2.3 | WP_093912476.1 | -
Amylomaltase (maltotriose) | Maltose + Maltotriose => D-Glucose + Maltotetraose | cytosol | 2.4.1.25 | WP_093914341.1 | -
Amylomaltase (maltotetraose) | Maltose + Maltotetraose => D-Glucose + Maltopentaose | cytosol | 2.4.1.25 | WP_093914341.1 | -
Amylomaltase (maltopentaose) | Maltose + Maltopentaose => D-Glucose + Maltohexaose | cytosol | 2.4.1.25 | WP_093914341.1 | -
Amylomaltase (maltohexaose) | Maltose + Maltohexaose => D-Glucose + Maltoheptaose | cytosol | 2.4.1.25 | WP_093914341.1 | -
Maltooligosyltrehalose synthase (maltoheptaose) | Maltoheptaose => Maltopentaosyltrehalose | cytosol | - | - | -
Maltooligosyltrehalose trehalohydrolase (maltopentaosyltrehalose) | H2O + Maltopentaosyltrehalose => Maltopentaose + Trehalose | cytosol | - | - | -
Maltooligosyltrehalose synthase (maltopentaose) | Maltopentaose => Maltotriosyltrehalose | cytosol | - | - | -
Maltooligosyltrehalose trehalohydrolase (maltotriosyltrehalose) | H2O + Maltotriosyltrehalose => Maltotriose + Trehalose | cytosol | - | - | -
Maltose trehalose isomerase | Trehalose <=> Maltose | cytosol | 5.4.99.16 | - | -

Subsystem: Alternate Carbon Metabolism